One subsystem of 1322.0 (lanl/friendlyNets), a genome-scale metabolic model of Blautia hansenii: 4 reactions and 3 genes.
The model file names no subsystems; reactions are grouped by the subsystem or pathway that their identifiers have in BiGG, VMH, KEGG or MetaCyc, so a group may be only a fragment of its pathway.

1. ammonium-hydroxide:NADP+ oxidoreductase, EC 1.6.6.-, 1.7.1.15, 1.7.1.4
   Nitrite + 3 NADH + 5 H+ -> 2 H2O + 3 NAD + NH3  (cytosol)
   Genes: WP_004222252.1 or WP_009247245.1

2. ammonia:NAD+ oxidoreductase, EC 1.7.1.10, 1.7.99.1
   H2O + NAD + NH3 <-> Hydroxylamine + NADH + 2 H+  (cytosol)
   Genes: WP_022239853.1

3. Nitrite reductase (NAD(P)H), EC 1.7.1.4
   3 NADPH + 5 H+ + Nitrite -> 2 H2O + 3 NADP + NH3  (cytosol)
   Genes: WP_004222252.1 or WP_009247245.1

4. carbamate hydro-lyase, EC 3.5.1.110, 4.2.1.104
   Carbamate + 2 H+ -> CO2 + NH3  (cytosol)

Genes: WP_004222252.1, WP_009247245.1, WP_022239853.1

Subsystem: Nitrogen metabolism